Bacteroides pyogenes DSM20611 (epalanques/MSBHH): Fatty acid synthesis
Organism: Bacteroides pyogenes DSM 20611 = JCM 6294
113 reactions and 7 genes.

reaction | equation | compartment | EC | gene rule | PMID
2-methylpropionyl-ACPmalonyl-[acyl-carrier-protein] C-acyltransferase (decarboxylating) | proton + Malonyl-[acyl-carrier protein] + 2-methylpropionyl-ACP,isobutyryl-ACP → acyl carrier protein + 4-methyl-3-oxo-pentanoyl-ACP + carbon dioxide | cytosol | 2.3.1.41 | g.207059.CDS.797 and g.207059.CDS.686 | -
4-methyl-3-oxo-pentanoyl-ACPNADP+ oxidoreductase | proton + Nicotinamide adenine dinucleotide phosphate - reduced + 4-methyl-3-oxo-pentanoyl-ACP ⇌ Nicotinamide adenine dinucleotide phosphate + 4-methyl-3-hydroxy-pentanoyl-ACP | cytosol | 1.1.1.100 | g.207059.CDS.2511 | -
4-methyl-3-hydroxy-pentanoyl-ACP hydro-lyase | 4-methyl-3-hydroxy-pentanoyl-ACP → Water + 4-methyl-trans-pent-2-enoyl-ACP | cytosol | 4.2.1.59 | g.207059.CDS.1828 | -
4-methyl-trans-pent-2-enoyl-ACPNAD+ oxidoreductase (A-specific) | proton + 4-methyl-trans-pent-2-enoyl-ACP + Nicotinamide adenine dinucleotide - reduced → 4-methyl-pentanoyl-ACP + Nicotinamide adenine dinucleotide | cytosol | 1.3.1.9 | g.207059.CDS.1854 | -
4-methyl-pentanoyl-ACPmalonyl-[acyl-carrier-protein] C-acyltransferase (decarboxylating) | proton + Malonyl-[acyl-carrier protein] + 4-methyl-pentanoyl-ACP → acyl carrier protein + 6-methyl-3-oxo-heptanoyl-ACP + carbon dioxide | cytosol | 2.3.1.41 | g.207059.CDS.686 and g.207059.CDS.797 | -
6-methyl-3-oxo-heptanoyl-ACPNADP+ oxidoreductase | proton + Nicotinamide adenine dinucleotide phosphate - reduced + 6-methyl-3-oxo-heptanoyl-ACP ⇌ Nicotinamide adenine dinucleotide phosphate + 6-methyl-3-hydroxy-heptanoyl-ACP | cytosol | 1.1.1.100 | g.207059.CDS.2511 | -
6-methyl-3-hydroxy-heptanoyl-ACP hydro-lyase | 6-methyl-3-hydroxy-heptanoyl-ACP → Water + 6-methyl-trans-hept-2-enoyl-ACP | cytosol | 4.2.1.59 | g.207059.CDS.1828 | -
6-methyl-trans-hept-2-enoyl-ACPNAD+ oxidoreductase (A-specific) | proton + 6-methyl-trans-hept-2-enoyl-ACP + Nicotinamide adenine dinucleotide - reduced → 6-methyl-heptanoyl-ACP + Nicotinamide adenine dinucleotide | cytosol | 1.3.1.9 | g.207059.CDS.1854 | -
6-methyl-heptanoyl-ACPmalonyl-[acyl-carrier-protein] C-acyltransferase (decarboxylating) | proton + Malonyl-[acyl-carrier protein] + 6-methyl-heptanoyl-ACP → acyl carrier protein + 8-methyl-3-oxo-nonanoyl-ACP + carbon dioxide | cytosol | 2.3.1.41 | g.207059.CDS.797 and g.207059.CDS.686 | -
8-methyl-3-oxo-nonanoyl-ACPNADP+ oxidoreductase | proton + Nicotinamide adenine dinucleotide phosphate - reduced + 8-methyl-3-oxo-nonanoyl-ACP ⇌ Nicotinamide adenine dinucleotide phosphate + 8-methyl-3-hydroxy-nonanoyl-ACP | cytosol | 1.1.1.100 | g.207059.CDS.2511 | -
8-methyl-3-hydroxy-nonanoyl-ACP hydro-lyase | 8-methyl-3-hydroxy-nonanoyl-ACP → Water + 8-methyl-trans-non-2-enoyl-ACP | cytosol | 4.2.1.59 | g.207059.CDS.1828 | -
8-methyl-trans-non-2-enoyl-ACPNAD+ oxidoreductase (A-specific) | proton + 8-methyl-trans-non-2-enoyl-ACP + Nicotinamide adenine dinucleotide - reduced → 8-methyl-nonanoyl-ACP + Nicotinamide adenine dinucleotide | cytosol | 1.3.1.9 | g.207059.CDS.1854 | -
8-methyl-nonanoyl-ACPmalonyl-[acyl-carrier-protein] C-acyltransferase (decarboxylating) | proton + Malonyl-[acyl-carrier protein] + 8-methyl-nonanoyl-ACP → acyl carrier protein + 10-methyl-3-oxo-undecanoyl-ACP + carbon dioxide | cytosol | 2.3.1.41 | g.207059.CDS.686 and g.207059.CDS.797 | -
10-methyl-3-oxo-undecanoyl-ACPNADP+ oxidoreductase | proton + Nicotinamide adenine dinucleotide phosphate - reduced + 10-methyl-3-oxo-undecanoyl-ACP ⇌ Nicotinamide adenine dinucleotide phosphate + 10-methyl-3-hydroxy-undecanoyl-ACP | cytosol | 1.1.1.100 | g.207059.CDS.2511 | -
10-methyl-3-hydroxy-undecanoyl-ACP hydro-lyase | 10-methyl-3-hydroxy-undecanoyl-ACP → Water + 10-methyl-trans-undec-2-enoyl-ACP | cytosol | 4.2.1.59 | g.207059.CDS.1828 | -
10-methyl-trans-undec-2-enoyl-ACPNAD+ oxidoreductase (A-specific) | proton + 10-methyl-trans-undec-2-enoyl-ACP + Nicotinamide adenine dinucleotide - reduced → 10-methyl-undecanoyl-ACP + Nicotinamide adenine dinucleotide | cytosol | 1.3.1.9 | g.207059.CDS.1854 | -
10-methyl-undecanoyl-ACPmalonyl-[acyl-carrier-protein] C-acyltransferase (decarboxylating) | proton + Malonyl-[acyl-carrier protein] + 10-methyl-undecanoyl-ACP → acyl carrier protein + 12-methyl-3-oxo-tridecanoyl-ACP + carbon dioxide | cytosol | 2.3.1.41 | g.207059.CDS.686 and g.207059.CDS.797 | -
12-methyl-3-oxo-tridecanoyl-ACPNADP+ oxidoreductase | proton + Nicotinamide adenine dinucleotide phosphate - reduced + 12-methyl-3-oxo-tridecanoyl-ACP ⇌ Nicotinamide adenine dinucleotide phosphate + 12-methyl-3-hydroxy-tridecanoyl-ACP | cytosol | 1.1.1.100 | g.207059.CDS.2511 | -
12-methyl-3-hydroxy-tridecanoyl-ACP hydro-lyase | 12-methyl-3-hydroxy-tridecanoyl-ACP → Water + 12-methyl-trans-tridec-2-enoyl-ACP | cytosol | 4.2.1.59 | g.207059.CDS.1828 | -
12-methyl-trans-tridec-2-enoyl-ACPNAD+ oxidoreductase (A-specific) | proton + 12-methyl-trans-tridec-2-enoyl-ACP + Nicotinamide adenine dinucleotide - reduced → 12-methyl-tridecanoyl-ACP + Nicotinamide adenine dinucleotide | cytosol | 1.3.1.9 | g.207059.CDS.1854 | -
12-methyl-tridecanoyl-ACPmalonyl-[acyl-carrier-protein] C-acyltransferase (decarboxylating) | proton + Malonyl-[acyl-carrier protein] + 12-methyl-tridecanoyl-ACP → acyl carrier protein + 14-methyl-3-oxo-pentadecanoyl-ACP + carbon dioxide | cytosol | 2.3.1.41 | g.207059.CDS.686 and g.207059.CDS.797 | -
14-methyl-3-oxo-pentadecanoyl-ACPNADP+ oxidoreductase | proton + Nicotinamide adenine dinucleotide phosphate - reduced + 14-methyl-3-oxo-pentadecanoyl-ACP ⇌ Nicotinamide adenine dinucleotide phosphate + 14-methyl-3-hydroxy-pentadecanoyl-ACP | cytosol | 1.1.1.100 | g.207059.CDS.2511 | -
14-methyl-3-hydroxy-pentadecanoyl-ACP hydro-lyase | 14-methyl-3-hydroxy-pentadecanoyl-ACP → Water + 14-methyl-trans-pentadec-2-enoyl-ACP | cytosol | 4.2.1.59 | g.207059.CDS.1828 | -
14-methyl-trans-pentadec-2-enoyl-ACPNAD+ oxidoreductase (A-specific) | proton + 14-methyl-trans-pentadec-2-enoyl-ACP + Nicotinamide adenine dinucleotide - reduced → Nicotinamide adenine dinucleotide + 14-methyl-pentadecanoyl-ACP | cytosol | 1.3.1.9 | g.207059.CDS.1854 | -
acyl-[acyl-carrier-protein] synthetase  (n-C18:0) | acyl carrier protein + ATP + octadecanoate (n-C18:0) → AMP + Diphosphate + Octadecanoyl-ACP (n-C18:0ACP) | cytosol | 6.2.1.20 | - | -
acyl-[acyl-carrier-protein] synthetase  (n-C12:0) | acyl carrier protein + ATP + laurate → Dodecanoyl-ACP (n-C12:0ACP) + AMP + Diphosphate | cytosol | 6.2.1.20 | - | -
3-oxoacyl-[acyl-carrier-protein] synthase (n-C14:0) | proton + Malonyl-[acyl-carrier protein] + Dodecanoyl-ACP (n-C12:0ACP) → acyl carrier protein + 3-Oxotetradecanoyl-[acyl-carrier protein] + carbon dioxide | cytosol | 2.3.1.41 | (g.207059.CDS.686 and g.207059.CDS.797) or g.207059.CDS.2045 | -
3-oxoacyl-[acyl-carrier-protein] reductase (n-C14:0) | proton + Nicotinamide adenine dinucleotide phosphate - reduced + 3-Oxotetradecanoyl-[acyl-carrier protein] ⇌ Nicotinamide adenine dinucleotide phosphate + (R)-3-Hydroxytetradecanoyl-[acyl-carrier protein] | cytosol | 1.1.1.100 | g.207059.CDS.2511 | -
3-hydroxyacyl-[acyl-carrier-protein] dehydratase (n-C14:0) | (R)-3-Hydroxytetradecanoyl-[acyl-carrier protein] → Water + trans-Tetradec-2-enoyl-[acyl-carrier protein] | cytosol | 4.2.1.59 | g.207059.CDS.1828 | -
enoyl-[acyl-carrier-protein] reductase (NADH) (n-C14:0) | proton + trans-Tetradec-2-enoyl-[acyl-carrier protein] + Nicotinamide adenine dinucleotide - reduced → Myristoyl-ACP (n-C14:0ACP) + Nicotinamide adenine dinucleotide | cytosol | 1.3.1.9 | g.207059.CDS.1854 | -
3-oxoacyl-[acyl-carrier-protein] synthase (n-C16:0) | proton + Malonyl-[acyl-carrier protein] + Myristoyl-ACP (n-C14:0ACP) → acyl carrier protein + 3-Oxohexadecanoyl-[acyl-carrier protein] + carbon dioxide | cytosol | 2.3.1.41 | (g.207059.CDS.686 and g.207059.CDS.797) or g.207059.CDS.2045 | -
3-oxoacyl-[acyl-carrier-protein] reductase (n-C16:0) | proton + Nicotinamide adenine dinucleotide phosphate - reduced + 3-Oxohexadecanoyl-[acyl-carrier protein] ⇌ Nicotinamide adenine dinucleotide phosphate + R-3-hydroxypalmitoyl-[acyl-carrier protein] | cytosol | 1.1.1.100 | g.207059.CDS.2511 | -
3-hydroxyacyl-[acyl-carrier-protein] dehydratase (n-C16:0) | R-3-hydroxypalmitoyl-[acyl-carrier protein] → Water + trans-Hexadec-2-enoyl-[acyl-carrier protein] | cytosol | 4.2.1.59 | g.207059.CDS.1828 | -
enoyl-[acyl-carrier-protein] reductase (NADH) (n-C16:0) | proton + trans-Hexadec-2-enoyl-[acyl-carrier protein] + Nicotinamide adenine dinucleotide - reduced → Palmitoyl-ACP (n-C16:0ACP) + Nicotinamide adenine dinucleotide | cytosol | 1.3.1.9 | g.207059.CDS.1854 | -
3-oxoacyl-[acyl-carrier-protein] synthase (n-C18:0) | proton + Malonyl-[acyl-carrier protein] + Palmitoyl-ACP (n-C16:0ACP) → acyl carrier protein + 3-Oxooctadecanoyl-[acyl-carrier protein] + carbon dioxide | cytosol | 2.3.1.41 | g.207059.CDS.797 and g.207059.CDS.686 | -
3-oxoacyl-[acyl-carrier-protein] reductase (n-C18:0) | proton + Nicotinamide adenine dinucleotide phosphate - reduced + 3-Oxooctadecanoyl-[acyl-carrier protein] ⇌ Nicotinamide adenine dinucleotide phosphate + (R)-3-Hydroxyoctadecanoyl-[acyl-carrier protein] | cytosol | 1.1.1.100 | g.207059.CDS.2511 | -
3-hydroxyacyl-[acyl-carrier-protein] dehydratase (n-C18:0) | (R)-3-Hydroxyoctadecanoyl-[acyl-carrier protein] → Water + trans-octadec-2-enoyl-[acyl-carrier protein] | cytosol | 4.2.1.59 | g.207059.CDS.1828 | -
enoyl-[acyl-carrier-protein] reductase (NADH) (n-C18:0) | proton + trans-octadec-2-enoyl-[acyl-carrier protein] + Nicotinamide adenine dinucleotide - reduced → Nicotinamide adenine dinucleotide + Octadecanoyl-ACP (n-C18:0ACP) | cytosol | 1.3.1.9 | g.207059.CDS.1854 | -
3-hydroxy-palmetoyl-ACP synthesis | 2 proton + Nicotinamide adenine dinucleotide phosphate - reduced + Malonyl-[acyl-carrier protein] + Myristoyl-ACP (n-C14:0ACP) → Nicotinamide adenine dinucleotide phosphate + acyl carrier protein + R-3-hydroxypalmitoyl-[acyl-carrier protein] + carbon dioxide | cytosol | 2.3.1.41 | - | -
3-hydroxy-myristoyl-ACP synthesis | 2 proton + Nicotinamide adenine dinucleotide phosphate - reduced + Malonyl-[acyl-carrier protein] + Dodecanoyl-ACP (n-C12:0ACP) → Nicotinamide adenine dinucleotide phosphate + acyl carrier protein + (R)-3-Hydroxytetradecanoyl-[acyl-carrier protein] + carbon dioxide | cytosol | 2.3.1.41 | - | -
3-methylbutanoyl-ACPmalonyl-[acyl-carrier-protein] C-acyltransferase (decarboxylating) | proton + Malonyl-[acyl-carrier protein] + 3-methylbutanoyl-ACP,isovaleryl-ACP → acyl carrier protein + 5-methyl-3-oxo-hexanoyl-ACP + carbon dioxide | cytosol | 2.3.1.41 | g.207059.CDS.686 and g.207059.CDS.797 | -
5-methyl-3-oxo-hexanoyl-ACPNADP+ oxidoreductase | proton + Nicotinamide adenine dinucleotide phosphate - reduced + 5-methyl-3-oxo-hexanoyl-ACP ⇌ Nicotinamide adenine dinucleotide phosphate + 5-methyl-3-hydroxy-hexanoyl-ACP | cytosol | 1.1.1.100 | g.207059.CDS.2511 | -
5-methyl-3-hydroxy-hexanoyl-ACP hydro-lyase | 5-methyl-3-hydroxy-hexanoyl-ACP → Water + 5-methyl-trans-hex-2-enoyl-ACP | cytosol | 4.2.1.59 | g.207059.CDS.1828 | -
5-methyl-trans-hex-2-enoyl-ACPNAD+ oxidoreductase (A-specific) | proton + 5-methyl-trans-hex-2-enoyl-ACP + Nicotinamide adenine dinucleotide - reduced → 5-methyl-hexanoyl-ACP + Nicotinamide adenine dinucleotide | cytosol | 1.3.1.9 | g.207059.CDS.1854 | -
5-methyl-hexanoyl-ACPmalonyl-[acyl-carrier-protein] C-acyltransferase (decarboxylating) | proton + Malonyl-[acyl-carrier protein] + 5-methyl-hexanoyl-ACP → acyl carrier protein + 7-methyl-3-oxo-octanoyl-ACP + carbon dioxide | cytosol | 2.3.1.41 | g.207059.CDS.797 and g.207059.CDS.686 | -
7-methyl-3-oxo-octanoyl-ACPNADP+ oxidoreductase | proton + Nicotinamide adenine dinucleotide phosphate - reduced + 7-methyl-3-oxo-octanoyl-ACP ⇌ Nicotinamide adenine dinucleotide phosphate + 7-methyl-3-hydroxy-octanoyl-ACP | cytosol | 1.1.1.100 | g.207059.CDS.2511 | -
7-methyl-3-hydroxy-octanoyl-ACP hydro-lyase | 7-methyl-3-hydroxy-octanoyl-ACP → Water + 7-methyl-trans-oct-2-enoyl-ACP | cytosol | 4.2.1.59 | g.207059.CDS.1828 | -
7-methyl-trans-oct-2-enoyl-ACPNAD+ oxidoreductase (A-specific) | proton + 7-methyl-trans-oct-2-enoyl-ACP + Nicotinamide adenine dinucleotide - reduced → 7-methyl-octanoyl-ACP + Nicotinamide adenine dinucleotide | cytosol | 1.3.1.9 | g.207059.CDS.1854 | -
7-methyl-octanoyl-ACPmalonyl-[acyl-carrier-protein] C-acyltransferase (decarboxylating) | proton + Malonyl-[acyl-carrier protein] + 7-methyl-octanoyl-ACP → acyl carrier protein + 9-methyl-3-oxo-decanoyl-ACP + carbon dioxide | cytosol | 2.3.1.41 | g.207059.CDS.797 and g.207059.CDS.686 | -
9-methyl-3-oxo-decanoyl-ACPNADP+ oxidoreductase | proton + Nicotinamide adenine dinucleotide phosphate - reduced + 9-methyl-3-oxo-decanoyl-ACP ⇌ Nicotinamide adenine dinucleotide phosphate + 9-methyl-3-hydroxy-decanoyl-ACP | cytosol | 1.1.1.100 | g.207059.CDS.2511 | -
9-methyl-3-hydroxy-decanoyl-ACP hydro-lyase | 9-methyl-3-hydroxy-decanoyl-ACP → Water + 9-methyl-trans-dec-2-enoyl-ACP | cytosol | 4.2.1.59 | g.207059.CDS.1828 | -
9-methyl-trans-dec-2-enoyl-ACPNAD+ oxidoreductase (A-specific) | proton + 9-methyl-trans-dec-2-enoyl-ACP + Nicotinamide adenine dinucleotide - reduced → 9-methyl-decanoyl-ACP + Nicotinamide adenine dinucleotide | cytosol | 1.3.1.9 | g.207059.CDS.1854 | -
9-methyl-decanoyl-ACPmalonyl-[acyl-carrier-protein] C-acyltransferase (decarboxylating) | proton + Malonyl-[acyl-carrier protein] + 9-methyl-decanoyl-ACP → acyl carrier protein + 11-methyl-3-oxo-dodecanoyl-ACP + carbon dioxide | cytosol | 2.3.1.41 | g.207059.CDS.797 and g.207059.CDS.686 | -
11-methyl-3-oxo-dodecanoyl-ACPNADP+ oxidoreductase | proton + Nicotinamide adenine dinucleotide phosphate - reduced + 11-methyl-3-oxo-dodecanoyl-ACP ⇌ Nicotinamide adenine dinucleotide phosphate + 11-methyl-3-hydroxy-dodecanoyl-ACP | cytosol | 1.1.1.100 | g.207059.CDS.2511 | -
11-methyl-3-hydroxy-dodecanoyl-ACP hydro-lyase | 11-methyl-3-hydroxy-dodecanoyl-ACP → Water + 11-methyl-trans-dodec-2-enoyl-ACP | cytosol | 4.2.1.59 | g.207059.CDS.1828 | -
11-methyl-trans-dodec-2-enoyl-ACPNAD+ oxidoreductase (A-specific) | proton + 11-methyl-trans-dodec-2-enoyl-ACP + Nicotinamide adenine dinucleotide - reduced → 11-methyl-dodecanoyl-ACP + Nicotinamide adenine dinucleotide | cytosol | 1.3.1.9 | g.207059.CDS.1854 | -
11-methyl-dodecanoyl-ACPmalonyl-[acyl-carrier-protein] C-acyltransferase (decarboxylating) | proton + Malonyl-[acyl-carrier protein] + 11-methyl-dodecanoyl-ACP → acyl carrier protein + 13-methyl-3-oxo-tetra-decanoyl-ACP + carbon dioxide | cytosol | 2.3.1.41 | g.207059.CDS.686 and g.207059.CDS.797 | -
13-methyl-3-oxo-tetra-decanoyl-ACPNADP+ oxidoreductase | proton + Nicotinamide adenine dinucleotide phosphate - reduced + 13-methyl-3-oxo-tetra-decanoyl-ACP ⇌ Nicotinamide adenine dinucleotide phosphate + 13-methyl-3-hydroxy-tetra-decanoyl-ACP | cytosol | 1.1.1.100 | g.207059.CDS.2511 | -
13-methyl-3-hydroxy-tetra-decanoyl-ACP hydro-lyase | 13-methyl-3-hydroxy-tetra-decanoyl-ACP → Water + 13-methyl-trans-tetra-dec-2-enoyl-ACP | cytosol | 4.2.1.59 | g.207059.CDS.1828 | -
13-methyl-trans-tetra-dec-2-enoyl-ACPNAD+ oxidoreductase (A-specific) | proton + 13-methyl-trans-tetra-dec-2-enoyl-ACP + Nicotinamide adenine dinucleotide - reduced → 13-methyl-tetra-decanoyl-ACP + Nicotinamide adenine dinucleotide | cytosol | 1.3.1.9 | g.207059.CDS.1854 | -
13-methyl-tetra-decanoyl-ACPmalonyl-[acyl-carrier-protein] C-acyltransferase (decarboxylating) | proton + Malonyl-[acyl-carrier protein] + 13-methyl-tetra-decanoyl-ACP → acyl carrier protein + 15-methyl-3-oxo-hexa-decanoyl-ACP + carbon dioxide | cytosol | 2.3.1.41 | g.207059.CDS.686 and g.207059.CDS.797 | -
15-methyl-3-oxo-hexa-decanoyl-ACPNADP+ oxidoreductase | proton + Nicotinamide adenine dinucleotide phosphate - reduced + 15-methyl-3-oxo-hexa-decanoyl-ACP ⇌ Nicotinamide adenine dinucleotide phosphate + 15-methyl-3-hydroxy-hexa-decanoyl-ACP | cytosol | 1.1.1.100 | g.207059.CDS.2511 | -
15-methyl-3-hydroxy-hexa-decanoyl-ACP hydro-lyase | 15-methyl-3-hydroxy-hexa-decanoyl-ACP → Water + 15-methyl-trans-hexa-dec-2-enoyl-ACP | cytosol | 4.2.1.59 | g.207059.CDS.1828 | -
15-methyl-trans-hexa-dec-2-enoyl-ACPNAD+ oxidoreductase (A-specific) | proton + 15-methyl-trans-hexa-dec-2-enoyl-ACP + Nicotinamide adenine dinucleotide - reduced → Nicotinamide adenine dinucleotide + 15-methyl-hexa-decanoyl-ACP | cytosol | 1.3.1.9 | g.207059.CDS.1854 | -
4-methyl-3-oxo-hexanoyl-ACPmalonyl-[acyl-carrier-protein] C-acyltransferase (decarboxylating) | proton + 2-methylbutanoyl-ACP,2-methylbutyryl-ACP + Malonyl-[acyl-carrier protein] → acyl carrier protein + 4-methyl-3-oxo-hexanoyl-ACP + carbon dioxide | cytosol | 2.3.1.41 | g.207059.CDS.797 and g.207059.CDS.686 | -
4-methyl-3-oxo-hexanoyl-ACPNADP+ oxidoreductase | proton + Nicotinamide adenine dinucleotide phosphate - reduced + 4-methyl-3-oxo-hexanoyl-ACP ⇌ Nicotinamide adenine dinucleotide phosphate + 4-methyl-3-hydroxy-hexanoyl-ACP | cytosol | 1.1.1.100 | g.207059.CDS.2511 | -
4-methyl-3-hydroxy-hexanoyl-ACP hydro-lyase | 4-methyl-3-hydroxy-hexanoyl-ACP → Water + 4-methyl-trans-hex-2-enoyl-ACP | cytosol | 4.2.1.59 | g.207059.CDS.1828 | -
4-methyl-trans-hex-2-enoyl-ACPNAD+ oxidoreductase (A-specific) | proton + 4-methyl-trans-hex-2-enoyl-ACP + Nicotinamide adenine dinucleotide - reduced → 4-methyl-hexanoyl-ACP + Nicotinamide adenine dinucleotide | cytosol | 1.3.1.9 | g.207059.CDS.1854 | -
4-methyl-hexanoyl-ACPmalonyl-[acyl-carrier-protein] C-acyltransferase (decarboxylating) | proton + Malonyl-[acyl-carrier protein] + 4-methyl-hexanoyl-ACP → acyl carrier protein + 6-methyl-3-oxo-octanoyl-ACP + carbon dioxide | cytosol | 2.3.1.41 | g.207059.CDS.686 and g.207059.CDS.797 | -
6-methyl-3-oxo-octanoyl-ACPNADP+ oxidoreductase | proton + Nicotinamide adenine dinucleotide phosphate - reduced + 6-methyl-3-oxo-octanoyl-ACP ⇌ Nicotinamide adenine dinucleotide phosphate + 6-methyl-3-hydroxy-octanoyl-ACP | cytosol | 1.1.1.100 | g.207059.CDS.2511 | -
6-methyl-3-hydroxy-octanoyl-ACP hydro-lyase | 6-methyl-3-hydroxy-octanoyl-ACP → Water + 6-methyl-trans-oct-2-enoyl-ACP | cytosol | 4.2.1.59 | g.207059.CDS.1828 | -
6-methyl-trans-oct-2-enoyl-ACPNAD+ oxidoreductase (A-specific) | proton + 6-methyl-trans-oct-2-enoyl-ACP + Nicotinamide adenine dinucleotide - reduced → 6-methyl-octanoyl-ACP + Nicotinamide adenine dinucleotide | cytosol | 1.3.1.9 | g.207059.CDS.1854 | -
6-methyl-octanoyl-ACPmalonyl-[acyl-carrier-protein] C-acyltransferase (decarboxylating) | proton + Malonyl-[acyl-carrier protein] + 6-methyl-octanoyl-ACP → acyl carrier protein + 8-methyl-3-oxo-decanoyl-ACP + carbon dioxide | cytosol | 2.3.1.41 | g.207059.CDS.686 and g.207059.CDS.797 | -
8-methyl-3-oxo-decanoyl-ACPNADP+ oxidoreductase | proton + Nicotinamide adenine dinucleotide phosphate - reduced + 8-methyl-3-oxo-decanoyl-ACP ⇌ Nicotinamide adenine dinucleotide phosphate + 8-methyl-3-hydroxy-decanoyl-ACP | cytosol | 1.1.1.100 | g.207059.CDS.2511 | -
8-methyl-3-hydroxy-decanoyl-ACP hydro-lyase | 8-methyl-3-hydroxy-decanoyl-ACP → Water + 8-methyl-trans-dec-2-enoyl-ACP | cytosol | 4.2.1.59 | g.207059.CDS.1828 | -
8-methyl-trans-dec-2-enoyl-ACPNAD+ oxidoreductase (A-specific) | proton + 8-methyl-trans-dec-2-enoyl-ACP + Nicotinamide adenine dinucleotide - reduced → 8-methyl-decanoyl-ACP + Nicotinamide adenine dinucleotide | cytosol | 1.3.1.9 | g.207059.CDS.1854 | -
8-methyl-decanoyl-ACPmalonyl-[acyl-carrier-protein] C-acyltransferase (decarboxylating) | proton + Malonyl-[acyl-carrier protein] + 8-methyl-decanoyl-ACP → acyl carrier protein + 10-methyl-3-oxo-dodecanoyl-ACP + carbon dioxide | cytosol | 2.3.1.41 | g.207059.CDS.686 and g.207059.CDS.797 | -
10-methyl-3-oxo-dodecanoyl-ACPNADP+ oxidoreductase | proton + Nicotinamide adenine dinucleotide phosphate - reduced + 10-methyl-3-oxo-dodecanoyl-ACP ⇌ Nicotinamide adenine dinucleotide phosphate + 10-methyl-3-hydroxy-dodecanoyl-ACP | cytosol | 1.1.1.100 | g.207059.CDS.2511 | -
10-methyl-3-hydroxy-dodecanoyl-ACP hydro-lyase | 10-methyl-3-hydroxy-dodecanoyl-ACP → Water + 10-methyl-trans-dodec-2-enoyl-ACP | cytosol | 4.2.1.59 | g.207059.CDS.1828 | -
10-methyl-trans-dodec-2-enoyl-ACPNAD+ oxidoreductase (A-specific) | proton + 10-methyl-trans-dodec-2-enoyl-ACP + Nicotinamide adenine dinucleotide - reduced → 10-methyl-dodecanoyl-ACP + Nicotinamide adenine dinucleotide | cytosol | 1.3.1.9 | g.207059.CDS.1854 | -
10-methyl-dodecanoyl-ACPmalonyl-[acyl-carrier-protein] C-acyltransferase (decarboxylating) | proton + Malonyl-[acyl-carrier protein] + 10-methyl-dodecanoyl-ACP → acyl carrier protein + 12-methyl-3-oxo-tetra-decanoyl-ACP + carbon dioxide | cytosol | 2.3.1.41 | g.207059.CDS.797 and g.207059.CDS.686 | -
12-methyl-3-oxo-tetra-decanoyl-ACPNADP+ oxidoreductase | proton + Nicotinamide adenine dinucleotide phosphate - reduced + 12-methyl-3-oxo-tetra-decanoyl-ACP ⇌ Nicotinamide adenine dinucleotide phosphate + 12-methyl-3-hydroxy-tetra-decanoyl-ACP | cytosol | 1.1.1.100 | g.207059.CDS.2511 | -
12-methyl-3-hydroxy-tetra-decanoyl-ACP hydro-lyase | 12-methyl-3-hydroxy-tetra-decanoyl-ACP → Water + 12-methyl-trans-tetra-dec-2-enoyl-ACP | cytosol | 4.2.1.59 | g.207059.CDS.1828 | -
12-methyl-trans-tetra-dec-2-enoyl-ACPNAD+ oxidoreductase (A-specific) | proton + 12-methyl-trans-tetra-dec-2-enoyl-ACP + Nicotinamide adenine dinucleotide - reduced → 12-methyl-tetra-decanoyl-ACP + Nicotinamide adenine dinucleotide | cytosol | 1.3.1.9 | g.207059.CDS.1854 | -
12-methyl-tetra-decanoyl-ACPmalonyl-[acyl-carrier-protein] C-acyltransferase (decarboxylating) | proton + Malonyl-[acyl-carrier protein] + 12-methyl-tetra-decanoyl-ACP → acyl carrier protein + 14-methyl-3-oxo-hexa-decanoyl-ACP + carbon dioxide | cytosol | 2.3.1.41 | g.207059.CDS.686 and g.207059.CDS.797 | -
14-methyl-3-oxo-hexa-decanoyl-ACPNADP+ oxidoreductase | proton + Nicotinamide adenine dinucleotide phosphate - reduced + 14-methyl-3-oxo-hexa-decanoyl-ACP ⇌ Nicotinamide adenine dinucleotide phosphate + 14-methyl-3-hydroxy-hexa-decanoyl-ACP | cytosol | 1.1.1.100 | g.207059.CDS.2511 | -
14-methyl-3-hydroxy-hexa-decanoyl-ACP hydro-lyase | 14-methyl-3-hydroxy-hexa-decanoyl-ACP → Water + 14-methyl-trans-hexa-dec-2-enoyl-ACP | cytosol | 4.2.1.59 | g.207059.CDS.1828 | -
14-methyl-trans-hexa-dec-2-enoyl-ACPNAD+ oxidoreductase (A-specific) | proton + 14-methyl-trans-hexa-dec-2-enoyl-ACP + Nicotinamide adenine dinucleotide - reduced → Nicotinamide adenine dinucleotide + 14-methyl-hexa-decanoyl-ACP | cytosol | 1.3.1.9 | g.207059.CDS.1854 | -
beta-ketoacyl-ACP synthase | proton + Malonyl-[acyl-carrier protein] + Acetyl-ACP → acyl carrier protein + Acetoacetyl-ACP + carbon dioxide | cytosol | 2.3.1.41 | (g.207059.CDS.686 and g.207059.CDS.797) or g.207059.CDS.2045 | -
3-oxoacyl-[acyl-carrier-protein] reductase (n-C4:0) | proton + Nicotinamide adenine dinucleotide phosphate - reduced + Acetoacetyl-ACP ⇌ Nicotinamide adenine dinucleotide phosphate + (3R)-3-Hydroxyacyl-[acyl-carrier protein] | cytosol | 1.1.1.100 | g.207059.CDS.2511 | -
3-hydroxyacyl-[acyl-carrier-protein] dehydratase (n-C4:0) | (3R)-3-Hydroxyacyl-[acyl-carrier protein] → Water + But-2-enoyl-[acyl-carrier protein] | cytosol | 4.2.1.59 | g.207059.CDS.1828 | -
enoyl-[acyl-carrier-protein] reductase (NADH) (n-C4:0) | proton + But-2-enoyl-[acyl-carrier protein] + Nicotinamide adenine dinucleotide - reduced → Butyryl-ACP (n-C4:0ACP) + Nicotinamide adenine dinucleotide | cytosol | 1.3.1.9 | g.207059.CDS.1854 | -
3-oxoacyl-[acyl-carrier-protein] synthase (n-C6:0) | proton + Malonyl-[acyl-carrier protein] + Butyryl-ACP (n-C4:0ACP) → acyl carrier protein + 3-Oxohexanoyl-[acyl-carrier protein] + carbon dioxide | cytosol | 2.3.1.41 | (g.207059.CDS.686 and g.207059.CDS.797) or g.207059.CDS.2045 | -
3-oxoacyl-[acyl-carrier-protein] reductase (n-C6:0) | proton + Nicotinamide adenine dinucleotide phosphate - reduced + 3-Oxohexanoyl-[acyl-carrier protein] ⇌ Nicotinamide adenine dinucleotide phosphate + (R)-3-Hydroxyhexanoyl-[acyl-carrier protein] | cytosol | 1.1.1.100 | g.207059.CDS.2511 | -
3-hydroxyacyl-[acyl-carrier-protein] dehydratase (n-C6:0) | (R)-3-Hydroxyhexanoyl-[acyl-carrier protein] → Water + trans-Hex-2-enoyl-[acyl-carrier protein] | cytosol | 4.2.1.59 | g.207059.CDS.1828 | -
enoyl-[acyl-carrier-protein] reductase (NADH) (n-C6:0) | proton + trans-Hex-2-enoyl-[acyl-carrier protein] + Nicotinamide adenine dinucleotide - reduced → Hexanoyl-ACP (n-C6:0ACP) + Nicotinamide adenine dinucleotide | cytosol | 1.3.1.9 | g.207059.CDS.1854 | -
3-oxoacyl-[acyl-carrier-protein] synthase (n-C8:0) | proton + Malonyl-[acyl-carrier protein] + Hexanoyl-ACP (n-C6:0ACP) → acyl carrier protein + 3-Oxooctanoyl-[acyl-carrier protein] + carbon dioxide | cytosol | 2.3.1.41 | (g.207059.CDS.686 and g.207059.CDS.797) or g.207059.CDS.2045 | -
3-oxoacyl-[acyl-carrier-protein] reductase (n-C8:0) | proton + Nicotinamide adenine dinucleotide phosphate - reduced + 3-Oxooctanoyl-[acyl-carrier protein] ⇌ Nicotinamide adenine dinucleotide phosphate + (R)-3-Hydroxyoctanoyl-[acyl-carrier protein] | cytosol | 1.1.1.100 | g.207059.CDS.2511 | -
3-hydroxyacyl-[acyl-carrier-protein] dehydratase (n-C8:0) | (R)-3-Hydroxyoctanoyl-[acyl-carrier protein] → Water + trans-Oct-2-enoyl-[acyl-carrier protein] | cytosol | 4.2.1.59 | g.207059.CDS.1828 | -
enoyl-[acyl-carrier-protein] reductase (NADH) (n-C8:0) | proton + trans-Oct-2-enoyl-[acyl-carrier protein] + Nicotinamide adenine dinucleotide - reduced → Octanoyl-ACP (n-C8:0ACP) + Nicotinamide adenine dinucleotide | cytosol | 1.3.1.9 | g.207059.CDS.1854 | -
3-oxoacyl-[acyl-carrier-protein] synthase (n-C10:0) | proton + Malonyl-[acyl-carrier protein] + Octanoyl-ACP (n-C8:0ACP) → acyl carrier protein + 3-Oxodecanoyl-[acyl-carrier protein] + carbon dioxide | cytosol | 2.3.1.41 | (g.207059.CDS.797 and g.207059.CDS.686) or g.207059.CDS.2045 | -
3-oxoacyl-[acyl-carrier-protein] reductase (n-C10:0) | proton + Nicotinamide adenine dinucleotide phosphate - reduced + 3-Oxodecanoyl-[acyl-carrier protein] ⇌ Nicotinamide adenine dinucleotide phosphate + (R)-3-Hydroxydecanoyl-[acyl-carrier protein] | cytosol | 1.1.1.100 | g.207059.CDS.2511 | -
3-hydroxyacyl-[acyl-carrier-protein] dehydratase (n-C10:0) | (R)-3-Hydroxydecanoyl-[acyl-carrier protein] → Water + trans-Dec-2-enoyl-[acyl-carrier protein] | cytosol | 4.2.1.59 | g.207059.CDS.1828 | -
enoyl-[acyl-carrier-protein] reductase (NADH) (n-C10:0) | proton + trans-Dec-2-enoyl-[acyl-carrier protein] + Nicotinamide adenine dinucleotide - reduced → Decanoyl-ACP (n-C10:0ACP) + Nicotinamide adenine dinucleotide | cytosol | 1.3.1.9 | g.207059.CDS.1854 | -
3-oxoacyl-[acyl-carrier-protein] synthase (n-C12:0) | proton + Malonyl-[acyl-carrier protein] + Decanoyl-ACP (n-C10:0ACP) → acyl carrier protein + 3-Oxododecanoyl-[acyl-carrier protein] + carbon dioxide | cytosol | 2.3.1.41 | (g.207059.CDS.686 and g.207059.CDS.797) or g.207059.CDS.2045 | -
3-oxoacyl-[acyl-carrier-protein] reductase (n-C12:0) | proton + Nicotinamide adenine dinucleotide phosphate - reduced + 3-Oxododecanoyl-[acyl-carrier protein] ⇌ Nicotinamide adenine dinucleotide phosphate + (R)-3-Hydroxydodecanoyl-[acyl-carrier protein] | cytosol | 1.1.1.100 | g.207059.CDS.2511 | -
3-hydroxyacyl-[acyl-carrier-protein] dehydratase (n-C12:0) | (R)-3-Hydroxydodecanoyl-[acyl-carrier protein] → Water + trans-Dodec-2-enoyl-[acyl-carrier protein] | cytosol | 4.2.1.59 | g.207059.CDS.1828 | -
enoyl-[acyl-carrier-protein] reductase (NADH) (n-C12:0) | proton + trans-Dodec-2-enoyl-[acyl-carrier protein] + Nicotinamide adenine dinucleotide - reduced → Dodecanoyl-ACP (n-C12:0ACP) + Nicotinamide adenine dinucleotide | cytosol | 1.3.1.9 | g.207059.CDS.1854 | -
RE0577 | Water + arachidyl coenzyme A ⇌ proton + Coenzyme A + arachidate | cytosol | 3.1.2.2 | g.207059.CDS.2214 | -
enoyl-[acyl-carrier-protein] reductase (NADH) (n-C12:1) | proton + Nicotinamide adenine dinucleotide - reduced + trans-3-cis-5-dodecenoyl-[acyl-carrier protein] → Nicotinamide adenine dinucleotide + cis-dodec-5-enoyl-[acyl-carrier protein] (n-C12:1) | cytosol | 1.3.1.9 | - | -
enoyl-[acyl-carrier-protein] reductase (NADH) (n-C14:1) | proton + Nicotinamide adenine dinucleotide - reduced + trans-3-cis-7-myristoleoyl-[acyl-carrier protein] → Nicotinamide adenine dinucleotide + cis-tetradec-7-enoyl-[acyl-carrier protein] (n-C14:1) | cytosol | 1.3.1.9 | - | -
enoyl-[acyl-carrier-protein] reductase (NADH) (n-C16:1) | proton + Nicotinamide adenine dinucleotide - reduced + trans-3-cis-9-palmitoleoyl-[acyl-carrier protein] → Nicotinamide adenine dinucleotide + cis-hexadec-9-enoyl-[acyl-carrier protein] (n-C16:1) | cytosol | 1.3.1.9 | - | -
enoyl-[acyl-carrier-protein] reductase (NADH) (n-C18:1) | proton + Nicotinamide adenine dinucleotide - reduced + trans-3-cis-11-vacceoyl-[acyl-carrier protein] → Nicotinamide adenine dinucleotide + cis-octadec-11-enoyl-[acyl-carrier protein] (n-C18:1) | cytosol | 1.3.1.9 | - | -